One subsystem of 329854.497 (emmamglass/ProbioticsAndWomensHealth), a genome-scale metabolic model of Bacteroides intestinalis: 13 reactions and 17 genes.
The model file names no subsystems; reactions are grouped by the subsystem or pathway that their identifiers have in BiGG, VMH, KEGG or MetaCyc, so a group may be only a fragment of its pathway.
The model names genes by KEGG entries, such as bis:DXK01_010895. These are probably homologs, not this organism's own genes.

reaction | equation | compartment | EC | gene rule | PMID
2-Dehydro-3-deoxy-D-octonate-8-phosphate | D-Arabinose5-phosphate + H2O + Phosphoenolpyruvate => Phosphate + 3-Deoxy-D-manno-octulosonate8-phosphate | cytosol | 2.5.1.55, 4.1.2.16 | bis:DXK01_010895 | -
3-Deoxy-Manno-Octulosonate-8-Phosphatase | 3-Deoxy-D-manno-octulosonate8-phosphate + H2O => KDO + Phosphate | cytosol | 3.1.3.45 | era:ERE_05920 or bis:DXK01_020940 or bis:DXK01_006205 | -
CTP:3-deoxy-D-manno-octulosonate cytidylyltransferase | CTP + KDO => CMP-KDO + PPi + H+ | cytosol | 2.7.7.38 | lyj:FKV23_08795 or bis:DXK01_016750 | -
Cmp-3-Deoxy-D-Manno-Oct-2-Ulosonate:(Kdo)-Lipid Iva 3-Deoxy-D-Manno-Oct-2-Ulosonate Transferase | KDO-lipid IV(A) + CMP-KDO <=> kdo2-lipid iva + CMP + H+ | cytosol | 2.4.99.13 | bis:DXK01_007675 | -
LAUROYLACYLTRAN-RXN | kdo2-lipid iva + Dodecanoyl-ACP <=> Lauroyl-KDO2-lipid IV(A) + ACP | cytosol | 2.3.1.-, 2.3.1.241 | bis:DXK01_000205 | -
Endotoxin Synthesis (myristoyl transferase) | kdo2-lipid a + ACP <=> Lauroyl-KDO2-lipid IV(A) + Myristoyl-ACP | cytosol | 2.3.1.- | btrh:F543_17070 | -
(R)-3-Hydroxytetradecanoly-[Acyl-Carrier-Protein]:Udp-N-Acetyl-Glucosamine 3-O-(3-Hydroxytetradecanoyl)Transferase | HMA + UDP-N-acetylglucosamine + H+ <=> UDP-3-O-(beta-hydroxymyristoyl)-N-acetylglucosamine + ACP | cytosol | 2.3.1.129 | bis:DXK01_003700 or bis:DXK01_010065 | -
LpxC deacetylase | H2O + UDP-3-O-(beta-hydroxymyristoyl)-N-acetylglucosamine <=> Acetate + UDP-3-O-(beta-hydroxymyristoyl)-D-glucosamine | cytosol | 3.5.1.108 | bis:DXK01_010070 | -
(3R)-3-Hydroxymyristoyl-[Acyl-Carrier Protein]:Udp-3-O-[(3R)-3-Hydroxymyristoyl]-Alpha-D-Glucosamine N-Acetyltransferase | UDP-2,3-bis(3-hydroxytetradecanoyl)glucosamine + ACP <=> UDP-3-O-(beta-hydroxymyristoyl)-D-glucosamine + HMA | cytosol | 2.3.1.191 | bis:DXK01_010075 | -
Cmp-3-Deoxy-D-Manno-Oct-2-Ulosonate:Lipid Iva 3-Deoxy-D-Manno-Oct-2-Ulosonate Transferase | Lipid IV(A) + CMP-KDO <=> KDO-lipid IV(A) + CMP + H+ | cytosol | 2.4.99.12 | bis:DXK01_007675 | -
Udp-2,3-Diacylglucosamine Pyrophosphatase | UDP-2,3-bis(3-hydroxytetradecanoyl)glucosamine + H2O => Lipid X + 2 H+ + UMP | cytosol | 3.6.1.54 | bis:DXK01_002640 | -
Udp-2,3-Bis(3-Hydroxytetradecanoyl)Glucosamine:2,3-Bis-(3-Hydroxytetradecanoyl)-Alpha-D-Glucosaminyl-1-Phosphate 2,3-Bis(3-Hydroxytetradecanoyl)-Glucosaminyltransferase | UDP-2,3-bis(3-hydroxytetradecanoyl)glucosamine + Lipid X <=> Lipid A disaccharide + UDP | cytosol | 2.4.1.182 | bis:DXK01_009435 or bacc:BRDCF_p905 | -
Lipid-A 4'-Kinase | ATP + Lipid A disaccharide <=> ADP + H+ + Lipid IV(A) | cytosol | 2.7.1.130 | bis:DXK01_014895 | -

Genes: era:ERE_05920, bis:DXK01_020940, bis:DXK01_006205, bis:DXK01_003700, bis:DXK01_010065, btrh:F543_17070, lyj:FKV23_08795, bis:DXK01_016750, bis:DXK01_010895, bis:DXK01_002640, bis:DXK01_000205, bis:DXK01_009435, bacc:BRDCF_p905, bis:DXK01_007675, bis:DXK01_010075, bis:DXK01_014895, bis:DXK01_010070

Subsystem: Lipopolysaccharide biosynthesis